lane122s000603_bin.2.s (franciscozorrilla/soil_auxo): Vitamins and Cofactor Biosynthesis
Organism: an organism or community that the file does not name
5 reactions and 3 genes.
The model file names no subsystems; reactions are grouped by the subsystem or pathway that their identifiers have in BiGG, VMH, KEGG or MetaCyc, so a group may be only a fragment of its pathway.

reaction | equation | compartment | EC | gene rule | PMID
HMPK2: Hydroxymethylpyrimidine kinase (CTP) | 4-Amino-5-hydroxymethyl-2-methylpyrimidine + CTP → 4-Amino-2-methyl-5-phosphomethylpyrimidine + CDP + H+ | cytosol | - | NODE_121_length_9460_cov_2_476607_1 | -
HMPK3: Hydroxymethylpyrimidine kinase (UTP) | 4-Amino-5-hydroxymethyl-2-methylpyrimidine + UTP → 4-Amino-2-methyl-5-phosphomethylpyrimidine + H+ + UDP | cytosol | - | NODE_121_length_9460_cov_2_476607_1 | -
HMPK4: Hydroxymethylpyrimidine kinase (GTP) | 4-Amino-5-hydroxymethyl-2-methylpyrimidine + GTP → 4-Amino-2-methyl-5-phosphomethylpyrimidine + GDP + H+ | cytosol | - | NODE_121_length_9460_cov_2_476607_1 | -
MTHFR: 5,10-methylenetetrahydrofolate reductase (FADH2) | FADH2 + H+ + 5,10-Methylenetetrahydrofolate → 5-Methyltetrahydrofolate + FAD | cytosol | 1.7.99.5 | NODE_54_length_13780_cov_2_845508_9 | -
PPNCL: Phosphopantothenate-cysteine ligase | D-4'-Phosphopantothenate + CTP + L-Cysteine → N-((R)-4-Phosphopantothenoyl)-L-cysteine + CDP + H+ + Phosphate | cytosol | 6.3.2.5 | NODE_189_length_6733_cov_2_639874_7 | -